One subsystem of AGORA2 Escherichia coli 2730450, a genome-scale metabolic model of Escherichia coli 2730450, version 2.01: 5 reactions and 6 genes.

- D-arabino-6-Phospho-hex-3-ulose <-> D-Fructose 6-phosphate in the cytosol. 6-phospho-3-hexuloisomerase (EC 5.3.1.27), encoded by EC2730450_RS21070 or WP_001149581.1.
- alpha,beta-Dihydroxyethyl-ThDP + formaldehyde <-> glycerone + H+ + Thiamine diphosphate in the cytosol. alpha,beta-Dihydroxyethyl-TPP:formaldehyde glycolaldehydetransferase, encoded by WP_001393821.1.
- formaldehyde + D-xylulose 5-phosphate(2-) <-> glycerone + Glyceraldehyde 3-phosphate in the cytosol. D-Xylulose-5-phosphate:formaldehyde glycolaldehydetransferase, encoded by WP_001393821.1.
- hydroxymethylglutathione + NAD+ <-> S-formylglutathionate(1-) + H+ + NADH in the cytosol. formaldehyde dehydrogenase (EC 1.1.1, 1.1.1.284), encoded by WP_000842102.1 or EC2730450_RS03520.
- S-(hydroxymethyl)glutathione(1-) + NADP+ <-> S-formylglutathionate(1-) + H+ + NADPH in the cytosol. S-(hydroxymethyl)glutathione:NADP+ oxidoreductase (EC 1.1.1.284), encoded by WP_000646173.1 or (WP_000842102.1 or EC2730450_RS03520).

Subsystem: Methane metabolism